AGORA2 Escherichia coli Jurua 20 10: Phenylalanine metabolism
Organism: Escherichia coli Jurua 20 10
35 reactions and 40 genes.

- 3-hydroxycinnamic acid + H+ + NADH + O2 → 2,3-dihydroxicinnamic acid + H2O + NAD+ in the cytosol. 3-hydroxycinnamate hydroxylase (EC 1.14.13.-), encoded by ECJURUA2010_RS01555.
- 2,3-dihydroxicinnamic acid + O2 → H+ + 2-hydroxy-6-ketononatrienedioate in the cytosol. 2,3-dihydroxycinnamate 1,2-dioxygenase (EC 1.13.11.16), encoded by ECJURUA2010_RS01560.
- H2O + 2-hydroxy-6-ketononatrienedioate → Fumarate + H+ + 2-Oxopent-4-enoate in the cytosol. 2-hydroxy-6-ketononotrienedioate hydrolase (EC 3.7.1.14), encoded by ECJURUA2010_RS01565.
- H2O + 2-Oxopent-4-enoate → 4-Hydroxy-2-oxopentanoate in the cytosol. 2-oxopent-4-enoate hydratase (EC 4.2.1.80), encoded by WP_000160724.1 or ECJURUA2010_RS01570.
- 4-Hydroxy-2-oxopentanoate → Acetaldehyde + Pyruvate in the cytosol. 4-hydroxy-2-oxopentanoate aldolase (EC 4.1.3.39), encoded by (ECJURUA2010_RS01580 or WP_001013499.1) or (ECJURUA2010_RS01580 or WP_001013499.1).
- 3-(3-hydroxy-phenyl)propionate + H+ + NADH + O2 → 3-(2,3-Dihydroxyphenyl)propanoate + H2O + NAD+ in the cytosol. 3-(3-hydroxy-phenyl)propionate hydroxylase (EC 1.14.13.-), encoded by ECJURUA2010_RS01555.
- 3-(2,3-Dihydroxyphenyl)propanoate + O2 → H+ + 2-Hydroxy-6-oxonona-2,4-diene-1,9-dioate in the cytosol. 2,3-dihydroxypheylpropionate 1,2-dioxygenase (EC 1.13.11.16), encoded by ECJURUA2010_RS01560.
- H2O + 2-Hydroxy-6-oxonona-2,4-diene-1,9-dioate → H+ + 2-Oxopent-4-enoate + Succinate in the cytosol. 2-hydroxy-6-ketonona-2,4-dienedioic acid hydrolase (EC 3.7.1.-), encoded by ECJURUA2010_RS01565.
- trans-Cinnamate + H+ + NADH + O2 → cis-3-(3-carboxyethenyl)-3,5-cyclohexadiene-1,2-diol + NAD+ in the cytosol. Cinnamate dioxygenase (EC 1.14.12.19, 1.14.12.-), encoded by ECJURUA2010_RS13985 or ECJURUA2010_RS13990.
- cis-3-(3-carboxyethenyl)-3,5-cyclohexadiene-1,2-diol + NAD+ → 2,3-dihydroxicinnamic acid + H+ + NADH in the cytosol. 2,3-dihydroxycinnamate dehydrogenase (EC 1.3.1.87), encoded by ECJURUA2010_RS14000.
- D-Erythrose 4-phosphate + H2O + Phosphoenolpyruvate → 2-Dehydro-3-deoxy-D-arabino-heptonate 7-phosphate + phosphate in the cytosol. 3-deoxy-D-arabino-heptulosonate 7-phosphate synthetase (EC 4.1.2.15), encoded by unknown genes and (ECJURUA2010_RS09365 or ECJURUA2010_RS14315 or ECJURUA2010_RS04015).
- 2-Dehydro-3-deoxy-D-arabino-heptonate 7-phosphate → 3-Dehydroquinate + phosphate in the cytosol. 3-dehydroquinate synthase (EC 4.2.3.4), encoded by ECJURUA2010_RS19355 or WP_000439850.1.
- 3-Dehydroquinate → 3-Dehydroshikimate + H2O in the cytosol. 3-dehydroquinate dehydratase, irreversible (EC 4.2.1.10), encoded by ECJURUA2010_RS09300.
- 3-Dehydroshikimate + H+ + NADPH ⇌ NADP+ + Shikimate in the cytosol. shikimate dehydrogenase (EC 1.1.1.25), encoded by ECJURUA2010_RS18875 or ECJURUA2010_RS09295 or WP_000451211.1 or WP_000383460.1.
- NAD+ + Shikimate ⇌ 3-Dehydroshikimate + H+ + NADH in the cytosol. shikimate:NAD+ 3-oxidoreductase, encoded by WP_000383460.1.
- ATP + Shikimate → ADP + H+ + Shikimate 5-phosphate in the cytosol. shikimate kinase (EC 2.7.1.71), encoded by 1116000.3.3815_1.peg.
- Phosphoenolpyruvate + Shikimate 5-phosphate ⇌ 5-O-(1-Carboxyvinyl)-3-phosphoshikimate + phosphate in the cytosol. 3-phosphoshikimate 1-carboxyvinyltransferase (EC 2.5.1.19), encoded by 1116000.3.944_6.peg.
- 5-O-(1-Carboxyvinyl)-3-phosphoshikimate → chorismate + phosphate in the cytosol. chorismate synthase (EC 4.2.3.5), encoded by 1116000.3.2512_9.peg.
- chorismate → Prephenate in the cytosol. chorismate mutase (EC 5.4.99.5), encoded by 1116000.3.2816_10_13.peg or 1116000.3.2817_10_23.peg or 1116000.3.409_10.peg.
- L-Arogenate + 2-Oxoglutarate ⇌ L-glutamate + Prephenate in the cytosol. L-arogenate aminotransferase, encoded by ECJURUA2010_RS17820 or WP_001709298.1.
- 2 L-dopa + 2 2-Oxoglutarate ⇌ 2 3-(4-hydroxyphenyl)pyruvate + 2 L-glutamate + O2 in the cytosol. 3,4-Dihydroxy-L-phenylalanine:2-oxoglutarate aminotransferase, encoded by WP_000057127.1.
- 2-Oxoglutarate + L-phenylalanine ⇌ L-glutamate + keto-phenylpyruvate in the cytosol. Phenylalanine Transaminase (EC 2.6.1.1, 2.6.1.42, 2.6.1.5, 2.6.1.57, 2.6.1.58, 2.6.1.9), encoded by 1116000.3.2209_20.peg or 1116000.3.4518_16.peg or 1116000.3.4818_21.peg or 1116000.3.997_21.peg.
- O2 + keto-phenylpyruvate → 2-Hydroxyphenylacetate + CO2 in the cytosol. Phenylpyruvate:Oxygen Oxidoreductase (Hydroxylating, Decarboxylating) (EC 1.13.11.27), encoded by ECJURUA2010_RS23940 or ECJURUA2010_RS23940.
- L-Arogenate + Oxaloacetate ⇌ L-aspartate + Prephenate in the cytosol. L-arogenate:2-oxoglutarate aminotransferase (EC 2.6.1.57), encoded by 1116000.3.2209_20.peg or 1116000.3.4518_16.peg or 1116000.3.4818_21.peg or 1116000.3.997_21.peg.
- H+ + Prephenate → CO2 + H2O + keto-phenylpyruvate in the cytosol. prephenate dehydratase (EC 4.2.1.51), encoded by 1116000.3.2816_10_13.peg.
- NADP+ + Quinate ⇌ 3-Dehydroquinate + H+ + NADPH in the cytosol. L-quinate:NADP+ 3-oxidoreductase, encoded by WP_000383460.1.
- NAD+ + Quinate ⇌ 3-Dehydroquinate + H+ + NADH in the cytosol. Quinate:NAD+ 5-oxidoreductase, encoded by WP_000383460.1.
- H+ + Melilotate + NADH + O2 → 3-(2,3-Dihydroxyphenyl)propanoate + H2O + NAD+ in the cytosol. Melilotate 3-monooxygenase (EC 1.14.13.4), encoded by ECJURUA2010_RS01555.
- H+ + L-phenylalanine → CO2 + 2-phenylethanamine in the cytosol. L-Phenylalanine Carboxy-Lyase (EC 4.1.1.28, 4.1.1.53), encoded by WP_001005579.1 or ECJURUA2010_RS22490.
- H+ + NADH + O2 + Phenylpropanoate → cis-3-(3-carboxyethyl)-3,5-cyclohexadiene-1,2-diol + NAD+ in the cytosol. Phenylpropanoate Dioxygenase (EC 1.14.12.19), encoded by ECJURUA2010_RS13985 or ECJURUA2010_RS13990 or (ECJURUA2010_RS13995 and ECJURUA2010_RS14005).
- cis-3-(3-carboxyethyl)-3,5-cyclohexadiene-1,2-diol + NAD+ → 3-(2,3-Dihydroxyphenyl)propanoate + H+ + NADH in the cytosol. 2,3-dihydroxyphenylpropionate dehydrogenase (EC 1.3.1.87), encoded by ECJURUA2010_RS14000.
- H2O + NAD+ + phenylacetaldehyde → 2 H+ + NADH + phenylacetate in the cytosol. Phenylacetaldehyde:NAD+ Oxidoreductase Phenylalanine Metabolism Styrene Degradation (EC 1.2.1.5), encoded by ECJURUA2010_RS07605.
- ATP + CoA + phenylacetate → AMP + phenylacetyl-CoA(4-) + Diphosphate in the cytosol. Phenylacetate Coenzyme A Ligase (EC 6.2.1.30), encoded by ECJURUA2010_RS07670.
- H2O + O2 + phenylacetyl-CoA(4-) → cis-dihydrodiol derivative of phenylacetyl-CoA in the cytosol. predicted multicomponent oxygenase/reductase subunit for phenylacetic acid degradation (EC 1.14.13.149), no gene assigned.
- CoA + cis-dihydrodiol derivative of phenylacetyl-CoA + H2O → Acetyl-CoA + 3-hydroxyadipyl-CoA in the cytosol. Beta-ketoadipyl-CoA thiolase (EC 2.3.1.16), no gene assigned.